Gut microbiome atlas model msp_0175: Primary bile acid biosynthesis
Organism: Lachnospiraceae bacterium TF01-11 / [Clostridium] sp. CAG:122 (metagenomic species pangenome msp_0175)
4 reactions.
The model file names no subsystems; reactions are grouped by the subsystem or pathway that their identifiers have in BiGG, VMH, KEGG or MetaCyc, so a group may be only a fragment of its pathway.

1. Taurocholate amidohydrolase, EC 3.5.1.24
   H2O + Taurocholate <=> Taurine + Cholate  (cytosol)

2. chenodeoxycholoyltaurine amidohydrolase, EC 3.5.1.24, 3.5.1.74
   H2O + Taurochenodeoxycholate <=> Taurine + Chenodiol  (cytosol)

3. Glycochenodeoxycholate amidohydrolase, EC 3.5.1.24
   H2O + Glycochenodeoxycholate <=> Glycine + Chenodiol  (cytosol)

4. Glycocholate amidohydrolase, EC 3.5.1.24
   H2O + Glycocholate <=> Glycine + Cholate  (cytosol)